Tryptophan metabolism in Streptococcus agalactiae MRI Z1 023
Subsystem of AGORA2 Streptococcus agalactiae MRI Z1 023, a genome-scale metabolic model of Streptococcus agalactiae MRI Z1 023, version 2.01. It holds 6 reactions and 6 genes.

1. 5-Hydroxy-L-Tryptophan Decarboxy-Lyase, EC 4.1.1.28
   5-hydroxy-L-tryptophan + H+ → CO2 + Serotonin  (cytosol)
   Genes: ppc [WP_000019271.1] or SAG0141_RS112575
   MetaNetX MNXR95078

2. 5-Hydroxykynurenamine Decarboxy-Lyase, EC 4.1.1.28
   5-hydroxykynurenine + H+ → 5-Hydroxykynurenamine + CO2  (cytosol)
   Genes: ppc [WP_000019271.1] or SAG0141_RS112575
   MetaNetX MNXR279

3. Acetyl Coenzyme A C-Acetyltransferase, EC 2.3.1.9
   2 Acetyl-CoA ⇌ Acetoacetyl-CoA + CoA  (cytosol)
   Genes: SAG0141_RS111490 or (WP_017647069.1 or SAG0141_RS111490)
   Rhea 21039; KEGG R00238; MetaNetX MNXR95194

4. 5-(2-Formylethyl)-4,6-dihydroxypicolinate: NADP+ Oxidoreductase
   5-(beta-Formylethyl)-4,6-dihydroxypicolinate + H2O + NADP+ ⇌ 5-(beta-Carboxyethyl)-4,6-dihydroxypicolinate + 2 H+ + NADPH  (cytosol)
   Genes: QOR44_RS05270 [WP_000542449.1] or SAG0141_RS113845

5. 5-(2-Formylethyl)-4,6-dihydroxypicolinate: NAD+ Oxidoreductase
   5-(beta-Formylethyl)-4,6-dihydroxypicolinate + H2O + NAD+ ⇌ 5-(beta-Carboxyethyl)-4,6-dihydroxypicolinate + 2 H+ + NADH  (cytosol)
   Genes: SAG0141_RS113845 or QOR44_RS05270 [WP_000542449.1]

6. L-Tryptophan Decarboxy-Lyase, EC 4.1.1.28
   H+ + L-tryptophan → CO2 + Tryptamine  (cytosol)
   Genes: SAG0141_RS112575 or ppc [WP_000019271.1]
   Rhea 30342; KEGG R00685; MetaNetX MNXR101250